Pathway: Tryptophan metabolism - Mycobacterium tuberculosis CAS/NITR204
KEGG pathway mtuc00380
Organism: Mycobacterium tuberculosis CAS/NITR204 (Prokaryotes > Bacteria > Actinomycetota > Mycobacterium)
Derived from the reference map by orthology, which does not show that the pathway is active here.
Class: Metabolism > Amino acid metabolism

## Reactions
- 3-Hydroxyanthranilate => Cinnavalininate. 2 3-Hydroxyanthranilate + 4 Oxygen <=> Cinnavalininate + 2 Superoxide + 2 Hydrogen peroxide + 2 H+ (R02670, EC 1.11.1.21). Catalysed by catalase-peroxidase: J113_13195.
- Indole-3-acetaldehyde => Indole-3-acetate. Indole-3-acetaldehyde + NAD+ + H2O <=> Indole-3-acetate + NADH + H+ (R02678, EC 1.2.1.3). Catalysed by aldehyde dehydrogenase (NAD+): J113_01045, J113_01575, J113_05420, J113_22975.
- (Indol-3-yl)acetamide => Indole-3-acetate. (Indol-3-yl)acetamide + H2O <=> Indole-3-acetate + Ammonia (R03096, EC 3.5.1.4). Catalysed by amidase: J113_20010, J113_23635.
- 3-Hydroxykynurenamine => 4,8-Dihydroxyquinoline. 3-Hydroxykynurenamine + Oxygen <=> 4,8-Dihydroxyquinoline + Ammonia + Hydrogen peroxide (R04907, EC 1.4.3.4). Catalysed by monoamine oxidase: J113_22075.
- Glutaryl-CoA => Crotonoyl-CoA. Glutaryl-CoA + Electron-transferring flavoprotein <=> Crotonoyl-CoA + Reduced electron-transferring flavoprotein + CO2 (R02488, EC 1.3.8.6). Catalysed by glutaryl-CoA dehydrogenase: J113_02855.
- Crotonoyl-CoA => (S)-3-Hydroxybutanoyl-CoA. (S)-3-Hydroxybutanoyl-CoA <=> Crotonoyl-CoA + H2O (R03026, EC 4.2.1.17). Catalysed by enoyl-CoA hydratase: J113_10265; 3-hydroxyacyl-CoA dehydrogenase / enoyl-CoA hydratase / 3-hydroxybutyryl-CoA epimerase: J113_06010.
- (S)-3-Hydroxybutanoyl-CoA => Acetoacetyl-CoA. (S)-3-Hydroxybutanoyl-CoA + NAD+ <=> Acetoacetyl-CoA + NADH + H+ (R01975, EC 1.1.1.35). Catalysed by 3-hydroxyacyl-CoA dehydrogenase / enoyl-CoA hydratase / 3-hydroxybutyryl-CoA epimerase: J113_06010.
- Acetoacetyl-CoA => Acetyl-CoA. 2 Acetyl-CoA <=> CoA + Acetoacetyl-CoA (R00238, EC 2.3.1.9). Catalysed by acetyl-CoA C-acetyltransferase: J113_01710, J113_07530, J113_12945.
- 5-Hydroxykynurenamine => 4,6-Dihydroxyquinoline. 5-Hydroxykynurenamine + H2O + Oxygen <=> 4,6-Dihydroxyquinoline + Ammonia + Hydrogen peroxide + H2O (R04908, EC 1.4.3.4). Catalysed by monoamine oxidase: J113_22075.
- Serotonin => 5-Hydroxyindoleacetaldehyde. Serotonin + H2O + Oxygen <=> 5-Hydroxyindoleacetaldehyde + Ammonia + Hydrogen peroxide (R02908, EC 1.4.3.4). Catalysed by monoamine oxidase: J113_22075.
- 5-Hydroxyindoleacetaldehyde => 5-Hydroxyindoleacetate. 5-Hydroxyindoleacetaldehyde + NAD+ + H2O <=> 5-Hydroxyindoleacetate + H+ + NADH (R04903, EC 1.2.1.3). Catalysed by aldehyde dehydrogenase (NAD+): J113_01045, J113_01575, J113_05420, J113_22975.
- Tryptamine => Indole-3-acetaldehyde. Tryptamine + H2O + Oxygen <=> Indole-3-acetaldehyde + Ammonia + Hydrogen peroxide (R02173, EC 1.4.3.4). Catalysed by monoamine oxidase: J113_22075.
